AGORA2 Akkermansia sp KLE1797: genome-scale metabolic model of Akkermansia sp KLE1797 (version 2.01)
AGORA2 reconstructs the metabolism of human-associated microbes: drafts from KBase/ModelSEED refined with the DEMETER pipeline (Heinken et al. 2023, PMID 36658342).

The model has 1057 reactions, 1032 metabolites and 483 genes. Metabolites by compartment: cytosol 856, extracellular space 88, periplasm 88.

Subsystems (reactions, genes):
- Transport, periplasmatic: 178, 0
- Glycerophospholipid metabolism: 109, 11
- Fatty acid synthesis: 102, 8
- Exchange/demand reaction: 96, 96
- Nucleotide interconversion: 38, 17
- Lipopolysaccharide biosynthesis: 30, 9
- Valine, leucine, and isoleucine metabolism: 29, 16
- Cell wall biosynthesis: 28, 16
- Glycolysis/gluconeogenesis: 21, 21
- Folate metabolism: 21, 15
- Ubiquinone and other terpenoid-quinone biosynthesis: 20, 6
- Peptide metabolism: 18, 1
- Citric acid cycle: 17, 10
- Arginine and proline metabolism: 17, 13
- Terpenoid backbone biosynthesis: 17, 9
- Methionine and cysteine metabolism: 15, 13
- Glycine, serine, alanine, and threonine metabolism: 15, 15
- Pyruvate metabolism: 13, 11
- NAD metabolism: 13, 9
- Vitamin B12 metabolism: 12, 5
- Aminosugar metabolism: 12, 22
- Pentose phosphate pathway: 12, 9
- Fructose and mannose metabolism: 12, 14
- Purine synthesis: 11, 10
- Histidine metabolism: 11, 10
- CoA synthesis: 10, 10
- Pyrimidine synthesis: 10, 15
- Reactions with no subsystem: 10, 1
- Phenylalanine metabolism: 10, 10
- Tryptophan metabolism: 9, 8
- Vitamin B2 metabolism: 9, 6
- Thiamine metabolism: 8, 9
- Glutamate metabolism: 8, 9
- Starch and sucrose metabolism: 7, 4
- Vitamin B6 metabolism: 7, 4
- Pentose and glucuronate interconversions: 6, 5
- Propanoate metabolism: 6, 5
- Alanine and aspartate metabolism: 6, 7
- Lysine metabolism: 5, 4
- Tyrosine metabolism: 5, 5
- Urea cycle: 5, 4
- Pyrimidine catabolism: 5, 1
- Biotin metabolism: 4, 5
- Cholesterol metabolism: 4, 3
- Heme synthesis: 4, 4
- Galactose metabolism: 4, 12
- Purine catabolism: 3, 3
- Fatty acid oxidation: 3, 5
- Tetrahydrobiopterin metabolism: 3, 3
- Plant polysaccharide degradation: 3, 3
- Nucleotide salvage pathway: 3, 2
- Inositol phosphate metabolism: 3, 1
- Unassigned: 3, 3
- Glyoxylate and dicarboxylate metabolism: 3, 4
- Sulfur metabolism: 3, 3
- ROS detoxification: 3, 4
- Aminobenzoate degradation: 2, 2
- Glutathione metabolism: 2, 1
- Nucleotide sugar metabolism: 2, 2
- tRNA Charging: 2, 2
- Others: 2, 3
- Beta-alanine metabolism: 1, 1
- Transport, extracellular: 1, 0
- Miscellaneous: 1, 0
- Drug metabolism: 1, 0
- Biosynthesis of siderophore group nonribosomal peptides: 1, 1
- Nitrogen metabolism: 1, 1
- Oxidative phosphorylation: 1, 1
- Lipoate metabolism: 1, 1